Cardiolipin Biosynthesis CL(13:0/14:0/18:0/22:0) (SMP0225590)

Organism: Homo sapiens
Category: Metabolite Pathway / Metabolic

Reactions among these elements:
1. Dihydroxyacetone phosphate + NADH => Glycerol 3-phosphate + NAD; enzyme: Glycerol-3-phosphate dehydrogenase [NAD(+)], cytoplasmic (GPD1)

Proteins:
Glycerol-3-phosphate dehydrogenase [NAD(+)], cytoplasmic (GPD1, P21695); 1-Acyl-sn-glycerol-3-phosphate acyltransferase epsilon (AGPAT5, Q9NUQ2); Phosphatidate cytidylyltransferase 2 (CDS2, O95674); CDP-diacylglycerol--glycerol-3-phosphate 3-phosphatidyltransferase, mitochondrial (PGS1, Q32NB8); Phosphatidylglycerophosphatase and protein-tyrosine phosphatase 1 (PTPMT1, Q8WUK0); Cardiolipin synthase (CRLS1, Q9UJA2); Glycerol-3-phosphate acyltransferase

Genes in the diagram:
GPAM

Metabolites:
CDP-DG(18:0/22:0); Coenzyme A; Cytidine monophosphate; Cytidine triphosphate; Dihydroxyacetone phosphate; Glycerol 3-phosphate; Hydrogen Ion; NAD; NADH; PG(16:0/16:0); Phosphate; Pyrophosphate; Tetradecanoyl-CoA ; Tridecanoyl-CoA; Water

Summary:
Cardiolipin (CL) is an important component of the inner mitochondrial membrane where it constitutes about 20% of the total lipid composition. It is essential for the optimal function of numerous enzymes that are involved in mitochondrial energy metabolism (Wikipedia). Cardiolipin biosynthesis occurs mainly in the mitochondria, but there also exists an alternative synthesis route for CDP-diacylglycerol that takes place in the endoplasmic reticulum. This second route may supplement this pathway. All membrane-localized enzymes are coloured dark green in the image. First, dihydroxyacetone phosphate (or glycerone phosphate) from glycolysis is used by the cytosolic enzyme glycerol-3-phosphate dehydrogenase [NAD(+)] to synthesize sn-glycerol 3-phosphate. Second, the mitochondrial outer membrane enzyme glycerol-3-phosphate acyltransferase esterifies an acyl-group to the sn-1 position of sn-glycerol 3-phosphate to form 1-acyl-sn-glycerol 3-phosphate (lysophosphatidic acid or LPA). Third, the enzyme 1-acyl-sn-glycerol-3-phosphate acyltransferase converts LPA into phosphatidic acid (PA or 1,2-diacyl-sn-glycerol 3-phosphate) by esterifying an acyl-group to the sn-2 position of the glycerol backbone. PA is then transferred to the inner mitochondrial membrane to continue cardiolipin synthesis. Fourth, magnesium-dependent phosphatidate cytidylyltransferase catalyzes the conversion of PA into CDP-diacylglycerol. Fifth, CDP-diacylglycerol--glycerol-3-phosphate 3-phosphatidyltransferase synthesizes phosphatidylglycerophosphate (PGP). Sixth, phosphatidylglycerophosphatase and protein-tyrosine phosphatase dephosphorylates PGP to form phosphatidylglycerol (PG). Last, cardiolipin synthase catalyzes the synthesis of cardiolipin by transferring a phosphatidyl group from a second CDP-diacylglycerol to PG. It requires a divalent metal cation cofactor.

References:
PMID 16678169, PMID 21173190, PMID 22409430, PMID 16460752, PMID 24549054, PMID 7772607, PMID 14702039, PMID 17974005